Reactions with no subsystem in an organism or community that the file does not name (part 3 of 3)
Subsystem of Pseudomonas_SEED_model (Waschina/gapseqEval), a genome-scale metabolic model of an organism or community that the file does not name. It holds 425 reactions and 321 genes.

reaction | equation | compartment | EC | gene rule | PMID
rxn05433_c0: 4-methyl-trans-hex-2-enoyl-ACP:NAD+ oxidoreductase (A-specific) | NADH + H+ + 4-methyl-trans-hex-2-enoyl-ACP → NAD + 4-methyl-hexanoyl-ACP | cytosol_0 | 1.3.1.0 | 6666666.524384.peg.1905 | -
rxn00973_c0: citrate hydroxymutase | Citrate ⇌ Isocitrate | cytosol_0 | 4.2.1.3 | unknown gene and 6666666.524384.peg.1882 and 6666666.524384.peg.1644 and unknown gene and (6666666.524384.peg.1644 or 6666666.524384.peg.1882) | -
rxn02632_c0: (S,S)-Butane-2,3-diol:NAD+ oxidoreductase | NAD + (S,S)-2,3-Butanediol ⇌ NADH + H+ + (S)-Acetoin | cytosol_0 | - | 6666666.524384.peg.4388 | -
rxn05063_c0: carbamate hydro-lyase | H2O + Cyanate → Carbamate | cytosol_0 | 4.2.1.104 | 6666666.524384.peg.2171 | -
rxn13783_c0: DNA replication | → DNA replication | cytosol_0 | - | unknown genes and 6666666.524384.peg.3387 and unknown gene and 6666666.524384.peg.3355 and 6666666.524384.peg.3386 and unknown gene and 6666666.524384.peg.3853 and 6666666.524384.peg.2 and 6666666.524384.peg.4469 and 6666666.524384.peg.3195 and unknown gene and 6666666.524384.peg.1612 and 6666666.524384.peg.4 and 6666666.524384.peg.5731 and 6666666.524384.peg.1 and 6666666.524384.peg.4220 and 6666666.524384.peg.5324 and unknown gene and 6666666.524384.peg.3143 and 6666666.524384.peg.1607 | -
rxn03046_c0: ATP:guanidinoethyyl-methyl-phosphate phosphotransferase | ATP + Guanidinoethyl methyl phosphate ⇌ ADP + H+ + N'-Phosphoguanidinoethyl methyl phosphate | cytosol_0 | 2.7.3.7 | 6666666.524384.peg.5522 | -
rxn09240_c0: Sulfate adenyltransferase | H2O + ATP + GTP + Sulfate ⇌ Phosphate + PPi + GDP + H+ + APS | cytosol_0 | - | 6666666.524384.peg.4684 and 6666666.524384.peg.4685 | -
rxn05256_c0: AMP sulfite thioredoxin disulfide oxidoreductaseadenosine 5 phosphosulfate forming | APS + trdrd → AMP + H+ + Sulfite + trdox | cytosol_0 | 1.8.4.10 | unknown gene and 6666666.524384.peg.1848 | -
rxn02898_c0: O-Succinylbenzoyl-CoA 1,4-dihydroxy-2-naphthoate-lyase | Succinylbenzoyl-CoA → CoA + 1-4-Dihydroxy-2-naphthoate | cytosol_0 | 4.1.3.36 | 6666666.524384.peg.2126 | -
rxn06240_c0: N-Acyl-D-glucosamine 6-phosphate 2-epimerase | N-Acyl-D-mannosamine 6-phosphate ⇌ N-Acyl-D-glucosamine 6-phosphate | cytosol_0 | 5.1.3.9 | 6666666.524384.peg.1255 | -
rxn06488_c0: Deoxylimonate A-ring-lactonohydrolase | H2O + Deoxylimonate ⇌ H+ + Deoxylimononic acid D-ring-lactone | cytosol_0 | 3.1.1.46 | 6666666.524384.peg.3496 or 6666666.524384.peg.326 | -
rxn03506_c0: Methylenediurea aminohydrolase | H2O + Methylenediurea ⇌ NH3 + N-(Carboxyaminomethyl)urea | cytosol_0 | 3.5.3.21 | 6666666.524384.peg.1594 | -
rxn03507_c0: N-(Carboxyaminomethyl)urea aminohydrolase | 2 H+ + N-(Carboxyaminomethyl)urea ⇌ CO2 + N-(Aminomethyl)urea | cytosol_0 | 3.5.3.21 | 6666666.524384.peg.1594 | -
rxn10126_c0: succinate dehyrdogenase | FADH2 + Ubiquinone-8 → FAD + H+ + Ubiquinol-8 | cytosol_0 | - | (6666666.524384.peg.1670 and 6666666.524384.peg.1669) or 6666666.524384.peg.1667 or 6666666.524384.peg.1668 | -
rxn03463_c0: rxn03463 | CMP-N-acetylneuraminate + GT1a ⇌ CMP + H+ + GQ1 | cytosol_0 | 2.4.99.8 | 6666666.524384.peg.4273 | -
rxn05814_c0: ATP:nucleoside-phosphate phosphotransferase | ATP + Nucleoside phosphate ⇌ ADP + NDP | cytosol_0 | 2.7.4.4 | 6666666.524384.peg.5619 | -
rxn00953_c0: L-Serine hydro-lyase (adding homocysteine) | L-Serine + Homocysteine ⇌ H2O + Cystathionine | cytosol_0 | 4.2.1.22 | 6666666.524384.peg.423 or 6666666.524384.peg.423 | -
rxn01604_c0: Formate:dihydrofolate ligase (ADP-forming) | ATP + Formate + Dihydrofolate ⇌ ADP + Phosphate + 10-Formyldihydrofolate | cytosol_0 | 6.3.4.17 | 6666666.524384.peg.1030 | -
rxn05733_c0: O3 acetyl L serine thiosulfate 2 amino 2 carboxyethyltransferase reducing L cysteine forming | H2S2O3 + O-Acetyl-L-serine + trdrd → Acetate + H+ + Sulfite + L-Cysteine + trdox | cytosol_0 | 2.5.1.47, 2.5.1.49 | 6666666.524384.peg.2864 or 6666666.524384.peg.2226 | -
rxn02951_c0: NADH:4-nitroquinoline-N-oxide oxidoreductase | 2 NADH + 2 H+ + 4-Nitroquinoline 1-oxide ⇌ H2O + 2 NAD + 4-Hydroxyaminoquinoline N-oxide | cytosol_0 | 1.7.1.9 | 6666666.524384.peg.3593 | -
rxn02952_c0: NADPH:4-nitroquinoline-N-oxide oxidoreductase | 2 NADPH + 2 H+ + 4-Nitroquinoline 1-oxide ⇌ H2O + 2 NADP + 4-Hydroxyaminoquinoline N-oxide | cytosol_0 | 1.7.1.9 | 6666666.524384.peg.3593 | -
rxn02412_c0: 1-(4-Hydroxyphenyl)-2-(methylamino)ethanol hydro-lyase | 1-(4-Hydroxyphenyl)-2-(methylamino)ethanol ⇌ Methanamine + 4-Hydroxyphenylacetaldehyde | cytosol_0 | 4.2.1.88 | 6666666.524384.peg.3682 | -
rxn02584_c0: N-Methylhexanamide amidohydrolase | H2O + N-Methylhexanamide ⇌ Methanamine + Hexanoate | cytosol_0 | 3.5.1.39 | 6666666.524384.peg.3831 or 6666666.524384.peg.2269 | -
rxn03185_c0: rxn03185 | CMP-N-acetylneuraminate + GD1a ⇌ CMP + H+ + GT1b | cytosol_0 | 2.4.99.8 | 6666666.524384.peg.4273 | -
rxn02687_c0: rxn02687 | NAD + (R)-Mandelate ⇌ NADH + H+ + Benzoylformate | cytosol_0 | 1.1.1.379, 1.2.1.- | 6666666.524384.peg.3304 or 6666666.524384.peg.3505 | -
rxn08521_c0: reduced riboflavin NAD plus oxidoreductase | NADH + 2 H+ + Riboflavin ⇌ NAD + Reduced riboflavin | cytosol_0 | 1.5.1.30, 1.5.1.41 | 6666666.524384.peg.1892 | -
rxn10060_c0: NAD kinase (dTTP) | NAD + TTP ⇌ NADP + H+ + dTDP | cytosol_0 | 2.7.1.23 | 6666666.524384.peg.3275 | -
rxn12638_c0: methionyl aminopeptidase | H2O + gly-pro-L → Glycine + L-Proline | cytosol_0 | - | (6666666.524384.peg.2909 or 6666666.524384.peg.3870 or 6666666.524384.peg.3523) or 6666666.524384.peg.4051 or 6666666.524384.peg.3270 | -
rxn05248_c0: FACOAL150(anteiso) | ATP + CoA + fa4 → PPi + AMP + fa4coa | cytosol_0 | 6.2.1.3 | 6666666.524384.peg.4081 or 6666666.524384.peg.1703 or 6666666.524384.peg.3495 or 6666666.524384.peg.3494 | -
rxn08792_c0: lactate oxidation | L-Lactate + Ubiquinone-8 → Pyruvate + Ubiquinol-8 | cytosol_0 | 1.1.2.3 | 6666666.524384.peg.5030 or 6666666.524384.peg.2522 | -
rxn03848_c0: Biuret amidohydrolase | H2O + H+ + Biuret ⇌ CO2 + NH3 + Urea | cytosol_0 | 3.5.1.84 | 6666666.524384.peg.19 or 6666666.524384.peg.1185 or 6666666.524384.peg.1184 | -
rxn00716_c0: uracil 5 carboxylate carboxy lyase uracil forming | H+ + Uracil 5-carboxylate ⇌ CO2 + Uracil | cytosol_0 | 4.1.1.66 | 6666666.524384.peg.5166 | -
rxn00798_c0: D ribose aldose ketose isomerase | D-Ribose ⇌ D-Ribulose | cytosol_0 | 5.3.1.20 | 6666666.524384.peg.3300 | -
rxn05450_c0: 14-methyl-trans-pentadec-2-enoyl-ACP:NAD+ oxidoreductase (A-specific) | NADH + H+ + 14-methyl-trans-pentadec-2-enoyl-ACP → NAD + 14-methyl-pentadecanoyl-ACP | cytosol_0 | 1.3.1.0 | 6666666.524384.peg.1905 | -
rxn03406_c0: Undecaprenyl-diphospho-N-acetylmuramoyl-(N-acetylglucosamine)- | ATP + NH3 + Undecaprenyl-diphospho-N-acetylmuramoyl-(N-acetylglucosamine)-L-alanyl-D-glutamyl-L-lysyl-D-alanyl-D-alanine → ADP + Phosphate + H+ + Undecaprenyl-diphospho-N-acetylmuramoyl-(N-acetylglucosamine)-L-alanyl-D-glutaminyl-L-lysyl-D-alanyl-D-alanine | cytosol_0 | 6.3.1.2 | 6666666.524384.peg.5394 | -
rxn05448_c0: 10-methyl-trans-undec-2-enoyl-ACP:NAD+ oxidoreductase (A-specific) | NADH + H+ + 10-methyl-trans-undec-2-enoyl-ACP → NAD + 10-methyl-undecanoyl-ACP | cytosol_0 | 1.3.1.0 | 6666666.524384.peg.1905 | -
rxn05446_c0: 6-methyl-trans-hept-2-enoyl-ACP:NAD+ oxidoreductase (A-specific) | NADH + H+ + 6-methyl-trans-hept-2-enoyl-ACP → NAD + 6-methyl-heptanoyl-ACP | cytosol_0 | 1.3.1.0 | 6666666.524384.peg.1905 | -
rxn09562_c0: guanylate kinase (GMP:dATP) | H+ + dATP + GMP ⇌ GDP + dADP | cytosol_0 | - | 6666666.524384.peg.5619 | -
rxn03282_c0: rxn03282 | NAD + 5beta-Cholestane-3alpha,7alpha,26-triol ⇌ NADH + H+ + 3alpha,7alpha-Dihydroxy-5beta-cholestan-26-al | cytosol_0 | 1.1.1.1 | 6666666.524384.peg.5713 or 6666666.524384.peg.5464 or 6666666.524384.peg.2244 or 6666666.524384.peg.2411 or 6666666.524384.peg.1212 or 6666666.524384.peg.2106 | -
rxn10011_c0: acyl-CoA dehydrogenase (octanoyl-CoA) | NADH + H+ + (2E)-Octenoyl-CoA → NAD + Octanoyl-CoA | cytosol_0 | - | 6666666.524384.peg.2697 or 6666666.524384.peg.2469 | -
rxn13784_c0: RNA transcription | → RNA transcription | cytosol_0 | - | 6666666.524384.peg.4506 and 6666666.524384.peg.817 and 6666666.524384.peg.4475 and 6666666.524384.peg.3661 and unknown gene and 6666666.524384.peg.615 and 6666666.524384.peg.5860 and unknown genes and 6666666.524384.peg.4507 and 6666666.524384.peg.5005 and unknown gene | -
rxn02260_c0: rxn02260 | ADP + Phosphate + 3-Hydroxypropanoyl-CoA ⇌ ATP + CoA + H+ + Hydracrylic acid | cytosol_0 | 3.1.2.4, 6.2.1.- | 6666666.524384.peg.790 | -
rxn04363_c0: (5Z,8Z,11Z,14Z,17Z)-eicosapentaenoate delta8,11-delta7,9-isomerase | Eicosapentaenoic acid ⇌ (5Z,7E,9E,14Z,17Z)-Eicosapentaenoate | cytosol_0 | 5.3.3.13 | 6666666.524384.peg.4452 or 6666666.524384.peg.2012 | -
rxn00058_c0: Ferrocytochrome-c:oxygen oxidoreductase | O2 + 4 H+ + 4 Cytochrome c2+ ⇌ 2 H2O + 4 Cytochrome c3+ | cytosol_0 | 1.7.2.1, 1.9.3.1 | 6666666.524384.peg.115 or 6666666.524384.peg.116 or 6666666.524384.peg.118 | -
rxn12013_c0: thiol-containing-reductant:hydroperoxide oxidoreductase | 2 RSH + ROOH ⇌ H2O + Alcohol + R-S-S-R | cytosol_0 | 1.11.1.15 | 6666666.524384.peg.2311 | -
rxn05735_c0: aldehyde dehydrogenase (aminoacetaldehyde, NAD) | H2O + NAD + Aminoacetaldehyde → NADH + Glycine + 2 H+ | cytosol_0 | - | 6666666.524384.peg.233 or 6666666.524384.peg.5594 or 6666666.524384.peg.2251 or 6666666.524384.peg.4425 or 6666666.524384.peg.2099 or 6666666.524384.peg.4253 or 6666666.524384.peg.388 or 6666666.524384.peg.3713 | -
rxn12643_c0: aminopeptidase | H2O + Ala-Leu → L-Alanine + L-Leucine | cytosol_0 | 3.4.13.18 | (6666666.524384.peg.2909 or 6666666.524384.peg.3870 or 6666666.524384.peg.3523) or 6666666.524384.peg.4051 or 6666666.524384.peg.3270 | -
rxn01904_c0: Styrene-oxide isomerase | Styrene oxide ⇌ alpha-Tolualdehyde | cytosol_0 | 5.3.99.7 | 6666666.524384.peg.3083 | -
rxn02334_c0: 3',5'-Cyclic-nucleotide 5'-nucleotidohydrolase | H2O + 3',5'-Cyclic nucleotide ⇌ Nucleoside 5'-phosphate | cytosol_0 | 3.1.4.17 | 6666666.524384.peg.5236 | -
rxn01572_c0: Feruloyl-CoA:quinate O-(hydroxycinnamoyl)transferase | Quinate + Feruloyl-CoA ⇌ CoA + O-Feruloylquinate | cytosol_0 | 2.3.1.99 | 6666666.524384.peg.971 | -
rxn05872_c0: Secondary_alcohol:NAD+ oxidoreductase | NAD + Secondary alcohol ⇌ NADH + H+ + Ketone | cytosol_0 | 1.1.1.1 | 6666666.524384.peg.5464 or 6666666.524384.peg.5713 or 6666666.524384.peg.2244 or 6666666.524384.peg.2106 or 6666666.524384.peg.1212 or 6666666.524384.peg.2411 | -
rxn10014_c0: acyl-CoA dehydrogenase (tetradecanoyl-CoA) | NADH + H+ + (2E)-Tetradecenoyl-CoA → NAD + Myristoyl-CoA | cytosol_0 | - | 6666666.524384.peg.2469 or 6666666.524384.peg.2697 | -
rxn05251_c0: FACOAL170(anteiso) | ATP + CoA + fa12 → PPi + AMP + fa12coa | cytosol_0 | 6.2.1.3 | 6666666.524384.peg.3494 or 6666666.524384.peg.3495 or 6666666.524384.peg.1703 or 6666666.524384.peg.4081 | -
rxn13782_c0: Protein biosynthesis | → Protein biosynthesis | cytosol_0 | - | 6666666.524384.peg.4809 and 6666666.524384.peg.3913 and 6666666.524384.peg.5200 and 6666666.524384.peg.1017 and 6666666.524384.peg.4495 and 6666666.524384.peg.4675 and 6666666.524384.peg.8 and 6666666.524384.peg.3869 and 6666666.524384.peg.4482 and 6666666.524384.peg.4500 and 6666666.524384.peg.2898 and 6666666.524384.peg.4727 and 6666666.524384.peg.618 and 6666666.524384.peg.2896 and 6666666.524384.peg.4494 and 6666666.524384.peg.4474 and 6666666.524384.peg.4498 and 6666666.524384.peg.3956 and 6666666.524384.peg.4674 and 6666666.524384.peg.2763 and 6666666.524384.peg.4021 and 6666666.524384.peg.2899 and 6666666.524384.peg.9 and 6666666.524384.peg.5325 and 6666666.524384.peg.4505 and 6666666.524384.peg.4806 and 6666666.524384.peg.18 and 6666666.524384.peg.4476 and 6666666.524384.peg.4491 and 6666666.524384.peg.4501 and 6666666.524384.peg.4478 and 6666666.524384.peg.4499 and 6666666.524384.peg.4496 and unknown gene and 6666666.524384.peg.4054 and 6666666.524384.peg.4814 and 6666666.524384.peg.4488 and unknown gene and 6666666.524384.peg.5861 and 6666666.524384.peg.4726 and 6666666.524384.peg.2901 and (6666666.524384.peg.3813 or 6666666.524384.peg.4479) and unknown gene and 6666666.524384.peg.4486 and 6666666.524384.peg.4813 and 6666666.524384.peg.4487 and 6666666.524384.peg.3851 and 6666666.524384.peg.4481 and 6666666.524384.peg.4484 and 6666666.524384.peg.4483 and 6666666.524384.peg.5598 and 6666666.524384.peg.3959 and 6666666.524384.peg.954 and 6666666.524384.peg.5001 and 6666666.524384.peg.4492 and 6666666.524384.peg.4490 and 6666666.524384.peg.4477 and 6666666.524384.peg.4504 and 6666666.524384.peg.4489 and 6666666.524384.peg.2897 and 6666666.524384.peg.5599 and 6666666.524384.peg.3689 and 6666666.524384.peg.4493 and (6666666.524384.peg.708 or 6666666.524384.peg.4373) and 6666666.524384.peg.4510 and 6666666.524384.peg.3152 and (6666666.524384.peg.3814 or 6666666.524384.peg.5323) and 6666666.524384.peg.4218 and 6666666.524384.peg.1891 and 6666666.524384.peg.5198 and 6666666.524384.peg.4728 and 6666666.524384.peg.4509 and 6666666.524384.peg.4497 and 6666666.524384.peg.4681 and 6666666.524384.peg.3321 and 6666666.524384.peg.5201 and 6666666.524384.peg.4485 | -
rxn00721_c0: ATP:anthranilate N-adenylyltransferase | ATP + Anthranilate ⇌ PPi + H+ + N-Adenylylanthranilate | cytosol_0 | 2.7.7.55 | 6666666.524384.peg.3871 | -
rxn01046_c0: L valine carboxy lyase 2 methylpropanamine forming | H+ + L-Valine ⇌ CO2 + Isobutylamine | cytosol_0 | 4.1.1.14 | 6666666.524384.peg.1418 | -
rxn08847_c0: Lysophospholipase L2 (2-acylglycerophosphoglycerol, n-C14:1) | H2O + 2-Acyl-sn-glycero-3-phosphoglycerol tetradec-7-enoyl → H+ + Glycerophosphoglycerol + tetradecenoate | cytosol_0 | 3.1.1.5 | 6666666.524384.peg.3496 or 6666666.524384.peg.326 | -
rxn05732_c0: acyl-CoA dehydrogenase (hexadecanoyl-CoA) | NADH + H+ + (2E)-Hexadecenoyl-CoA → NAD + Palmitoyl-CoA | cytosol_0 | - | 6666666.524384.peg.2469 or 6666666.524384.peg.2697 | -
rxn00137_c0: Adenosine 3 5 bisphosphate 3 phosphohydrolase | H2O + Adenosine 3-5-bisphosphate → Phosphate + AMP | cytosol_0 | 3.1.3.7 | 6666666.524384.peg.5452 | -
rxn10012_c0: acyl-CoA dehydrogenase (decanoyl-CoA) | NADH + H+ + (2E)-Decenoyl-CoA → NAD + Decanoyl-CoA | cytosol_0 | - | 6666666.524384.peg.2469 or 6666666.524384.peg.2697 | -
rxn02737_c0: UDPglucosamine 4-epimerase | UDP-glucosamine ⇌ UDP-galactosamine | cytosol_0 | 5.1.3.16 | 6666666.524384.peg.4299 or 6666666.524384.peg.3334 or 6666666.524384.peg.1458 | -
rxn07429_c0: L-lysine:oxygen 6-oxidoreductase (deaminating) | H2O + O2 + L-Lysine ⇌ NH3 + H2O2 + 2-Aminoadipate 6-semialdehyde | cytosol_0 | 1.4.3.20 | 6666666.524384.peg.1337 | -
rxn05975_c0: 2-Oxoaldehyde:NAD+ 2-oxidoreductase | H2O + NAD + 2-Oxoaldehyde ⇌ NADH + 2 H+ + 2-Oxo acid | cytosol_0 | 1.2.1.23 | 6666666.524384.peg.2352 or 6666666.524384.peg.1321 | -
rxn01754_c0: ATP:erythritol 4-phosphotransferase | ATP + Phycite ⇌ ADP + D-Erythritol 4-phosphate | cytosol_0 | 2.7.1.27 | 6666666.524384.peg.3791 or 6666666.524384.peg.3209 or 6666666.524384.peg.3794 | -
rxn04132_c0: rxn04132 | H2O + 5-Hydroxyisourate → CO2 + H+ + (R)-Allantoin | cytosol_0 | - | unknown gene | -
rxn02576_c0: ATP:viomycin O-phosphotransferase | ATP + Viomycin ⇌ ADP + H+ + O-Phosphoviomycin | cytosol_0 | 2.7.1.103 | 6666666.524384.peg.3816 | -
rxn03378_c0: Se-Adenosylselenohomocysteine hydrolase | H2O + Se-Adenosylselenohomocysteine ⇌ Adenosine + Selenohomocysteine | cytosol_0 | 3.3.1.1 | 6666666.524384.peg.1765 or 6666666.524384.peg.4067 or 6666666.524384.peg.3252 | -
rxn03380_c0: L-Serine hydro-lyase (adding homocysteine) | L-Serine + Selenohomocysteine ⇌ H2O + Selenocystathionine | cytosol_0 | 4.2.1.22 | 6666666.524384.peg.423 | -
rxn00559_c0: D mannose 6 phosphate aldose ketose isomerase | D-mannose-6-phosphate ⇌ D-fructose-6-phosphate | cytosol_0 | 5.3.1.8 | 6666666.524384.peg.3761 or 6666666.524384.peg.5740 or 6666666.524384.peg.2367 or 6666666.524384.peg.2632 or 6666666.524384.peg.3719 | -
rxn04043_c0: ADP:D-fructose-6-phosphate 1-phosphotransferase | ADP + D-fructose-6-phosphate ⇌ AMP + 2 H+ + D-fructose-1,6-bisphosphate | cytosol_0 | 2.7.1.146 | 6666666.524384.peg.2063 | -
rxn00547_c0: ATP:D-fructose 6-phosphotransferase | ATP + D-Fructose ⇌ ADP + H+ + D-fructose-6-phosphate | cytosol_0 | 2.7.1.1, 2.7.1.4 | 6666666.524384.peg.2483 | -
rxn00558_c0: D glucose 6 phosphate aldose ketose isomerase | D-glucose-6-phosphate ⇌ D-fructose-6-phosphate | cytosol_0 | 5.3.1.9 | 6666666.524384.peg.4991 | -
rxn08840_c0: Lysophospholipase L2 (2-acylglycerophosphoethanolamine, n-C14:1) | H2O + 2-Acyl-sn-glycero-3-phosphoethanolamine tetradec-7-enoyl → H+ + Glycerophosphoethanolamine + tetradecenoate | cytosol_0 | 3.1.1.5 | 6666666.524384.peg.3496 or 6666666.524384.peg.326 | -
rxn06577_c0: NAD+:peptide-diphthamide N-(ADP-D-ribosyl)transferase | NAD + Diphthamide ⇌ H+ + Nicotinamide + EF-2 N-(ADP-D-ribosyl)diphthamide | cytosol_0 | 2.4.2.36 | 6666666.524384.peg.4768 | -
rxn06647_c0: DNA-6-O-methylguanine:protein-L-cysteine S-methyltransferase | Protein L-cysteine + DNA containing 6-O-methylguanine ⇌ Protein S-methyl-L-cysteine + DNA containing guanine | cytosol_0 | 2.1.1.63 | 6666666.524384.peg.3006 | -
rxn04032_c0: cyclic-imide amidohydrolase (decyclicizing) | H2O + Maleimide ⇌ H+ + Maleamate | cytosol_0 | 3.5.2.16 | 6666666.524384.peg.467 | -
rxn06197_c0: ATP:protein-L-histidine N(pi)-phosphotransferase | ATP + Protein histidine ⇌ ADP + H+ + Protein N-pros-phosphohistidine | cytosol_0 | 2.7.13.1 | 6666666.524384.peg.884 | -
rxn05247_c0: FACOAL140(ISO) | ATP + CoA + fa1 → PPi + AMP + fa1coa | cytosol_0 | 6.2.1.3 | 6666666.524384.peg.3494 or 6666666.524384.peg.3495 or 6666666.524384.peg.1703 or 6666666.524384.peg.4081 | -
rxn02693_c0: Dimethylallyl-diphosphate:aspulvinone-E dimethylallyltransferase | 2 DMAPP + Aspulvinone E ⇌ 2 PPi + 2 H+ + Aspulvinone H | cytosol_0 | 2.5.1.35 | 6666666.524384.peg.5642 | -
rxn06750_c0: rxn06750 | CMP-N-acetylneuraminate + GM2 ⇌ CMP + H+ + GD2 | cytosol_0 | 2.4.99.8 | 6666666.524384.peg.4273 | -
rxn12206_c0: malonate carboxy lyase biotin independentbiotin dependent | H+ + Malonate → CO2 + Acetate | cytosol_0 | 4.1.1.88, 4.1.1.89 | 6666666.524384.peg.221 and 6666666.524384.peg.225 and 6666666.524384.peg.224 and unknown genes and 6666666.524384.peg.223 and unknown gene | -
rxn14282_c0: 3,4-dihydroxy-L-phenylalanine:oxygen oxidoreductase (deaminating) | O2 + 2 L-Dopa ⇌ 2 NH3 + 2 3-(3,4-Dihydroxyphenyl)pyruvate | cytosol_0 | 1.13.12.15 | 6666666.524384.peg.4438 | -
rxn05445_c0: 4-methyl-trans-pent-2-enoyl-ACP:NAD+ oxidoreductase (A-specific) | NADH + H+ + 4-methyl-trans-pent-2-enoyl-ACP → NAD + 4-methyl-pentanoyl-ACP | cytosol_0 | 1.3.1.0 | 6666666.524384.peg.1905 | -
rxn05449_c0: 12-methyl-trans-tridec-2-enoyl-ACP:NAD+ oxidoreductase (A-specific) | NADH + H+ + 12-methyl-trans-tridec-2-enoyl-ACP → NAD + 12-methyl-tridecanoyl-ACP | cytosol_0 | 1.3.1.0 | 6666666.524384.peg.1905 | -
rxn06870_c0: [Protein]-L-serine epimerase | Protein serine ⇌ [Protein]-D-serine | cytosol_0 | 5.1.1.16 | 6666666.524384.peg.4917 | -
rxn05252_c0: FACOAL170(ISO) | ATP + CoA + fa11 → PPi + AMP + fa11coa | cytosol_0 | 6.2.1.3 | 6666666.524384.peg.4081 or 6666666.524384.peg.1703 or 6666666.524384.peg.3494 or 6666666.524384.peg.3495 | -
rxn02362_c0: cyclic 2,3-diphosphoglycerate synthase | ATP + DPG ⇌ ADP + Phosphate + H+ + cDPG | cytosol_0 | 4.6.1.- | 6666666.524384.peg.3840 | -
rxn06728_c0: CMP N acetylneuraminate alpha N acetylneuraminyl 2 3 beta D galactoside alpha 2 8 N acetylneuraminyltransferase | CMP-N-acetylneuraminate + alpha-N-Acetylneuraminyl-2,3-beta-D-galactosyl-R ⇌ CMP + H+ + alpha-N-Acetylneuraminyl-2,8-alpha-N-acetylneuraminyl-2,3-beta-D- galactosyl-R | cytosol_0 | 2.4.99.8 | 6666666.524384.peg.4273 | -
rxn08808_c0: Lysophospholipase L1 (2-acylglycerophosphoethanolamine, n-C18:0) (periplasm) | H2O + H+ + L-2-Lysophosphatidylethanolamine → Glycerophosphoethanolamine + ocdca | cytosol_0 | 3.1.1.5 | 6666666.524384.peg.3496 or 6666666.524384.peg.326 | -
rxn02199_c0: Acetyl-CoA:chloramphenicol O3-acetyltransferase | Acetyl-CoA + Chloramphenicol ⇌ CoA + Chloramphenicol 3-acetate | cytosol_0 | 2.3.1.28 | 6666666.524384.peg.413 | -
rxn03002_c0: S-Methyl-3-phospho-1-thio-D-glycerate phosphohydrolase | H2O + S-Methyl-3-phospho-1-thio-D-glycerate ⇌ Phosphate + H+ + S-Methyl-1-thio-D-glycerate | cytosol_0 | 3.1.3.14 | 6666666.524384.peg.648 or 6666666.524384.peg.73 | -
rxn02391_c0: Lysolecithin 2,3-acylmutase | 3-Lysolecithin ⇌ 2-Lysolecithin | cytosol_0 | 5.4.1.1 | 6666666.524384.peg.5008 | -
rxn05249_c0: FACOAL150(ISO) | ATP + CoA + fa3 → PPi + AMP + fa3coa | cytosol_0 | 6.2.1.3 | 6666666.524384.peg.3494 or 6666666.524384.peg.3495 or 6666666.524384.peg.4081 or 6666666.524384.peg.1703 | -
rxn01241_c0: Dihydrolipoamide:NAD+ oxidoreductase | NAD + Dihydrolipoamide ⇌ NADH + H+ + Lipoamide | cytosol_0 | 1.8.1.4 | 6666666.524384.peg.2386 or 6666666.524384.peg.5092 or 6666666.524384.peg.1673 | -
rxn01243_c0: 2 oxoglutarate dihydrolipoyllysine residue succinyltransferase lipoyllysine 2 oxidoreductase decarboxylating acceptor succinylating | 2-Oxoglutarate + H+ + Lipoamide ⇌ CO2 + S-Succinyldihydrolipoamide | cytosol_0 | 1.2.4.2 | 6666666.524384.peg.5579 | -
rxn06690_c0: UDPgalactose D galactosyl 1 4 beta D glucosyl R beta 1 3 galactosyltransferase | UDP-galactose + D-Galactosyl-1,4-beta-D-glucosyl-R ⇌ UDP + D-Galactosyl-1,3-beta-D-galactosyl-1,4-beta-D-glucosyl-R | cytosol_0 | 2.4.1.179 | 6666666.524384.peg.3856 | -
rxn08819_c0: Lysophospholipase L2 (2-acylglycerophosphotidate, n-C14:1) | H2O + 2-tetradec-7-enoyl-sn-glycerol 3-phosphate → 2 H+ + Glycerol-3-phosphate + tetradecenoate | cytosol_0 | 3.1.1.5 | 6666666.524384.peg.3496 or 6666666.524384.peg.326 | -
rxn05447_c0: 8-methyl-trans-non-2-enoyl-ACP:NAD+ oxidoreductase (A-specific) | NADH + H+ + 8-methyl-trans-non-2-enoyl-ACP → NAD + 8-methyl-nonanoyl-ACP | cytosol_0 | 1.3.1.0 | 6666666.524384.peg.1905 | -
rxn03409_c0: Undecaprenyl-diphospho-N-acetylmuramoyl-(N-acetylglucosamine)- | ATP + NH3 + Undecaprenyl-diphospho-N-acetylmuramoyl--N-acetylglucosamine-L-ala-D-glu-meso-2-6-diaminopimeloyl-D-ala-D-ala → ADP + Phosphate + H+ + Undecaprenyl-diphospho-N-acetylmuramoyl-(N-acetylglucosamine)-L-alanyl-D-glutaminyl-meso-2,6-diaminopimeloyl-D-alanyl-D-alanine | cytosol_0 | 6.3.1.2 | 6666666.524384.peg.5394 | -
rxn10013_c0: acyl-CoA dehydrogenase (dodecanoyl-CoA) | NADH + H+ + (2E)-Dodecenoyl-CoA → NAD + Lauroyl-CoA | cytosol_0 | - | 6666666.524384.peg.2697 or 6666666.524384.peg.2469 | -
rxn10052_c0: adenylate kinase (Inorganic triphosphate) | AMP + Triphosphate ⇌ ADP + PPi | cytosol_0 | - | 6666666.524384.peg.3899 | -
rxn04133_c0: rxn04133 | H2O + 5-Hydroxyisourate → CO2 + H+ + Allantoin | cytosol_0 | - | unknown gene | -
rxn11937_c0: Nitrogen:(NAD) oxidoreductase (N2O-forming) | NADH + H+ + Nitrous oxide → H2O + NAD + N2 | cytosol_0 | 1.7.99.6 | 6666666.524384.peg.3593 | -
rxn00231_c0: Acetamide amidohydrolase | H2O + Acetamide → NH3 + Acetate | cytosol_0 | 3.5.1.4 | 6666666.524384.peg.3567 or 6666666.524384.peg.3811 or 6666666.524384.peg.4016 | -
rxn09296_c0: hydrogen peroxide reductase (thioredoxin) | H2O2 + trdrd → 2 H2O + trdox | cytosol_0 | 1.11.1.- | 6666666.524384.peg.907 or 6666666.524384.peg.5520 or 6666666.524384.peg.2619 | -
rxn06526_c0: protein dithiol NADP plus oxidoreductase | NADP + Protein dithiol ⇌ NADPH + H+ + Protein disulfide | cytosol_0 | 1.8.1.8 | 6666666.524384.peg.5109 or 6666666.524384.peg.2620 | -
rxn05937_c0: Ferredoxin:NADP+ oxidoreductase | NADP + H+ + Reducedferredoxin ⇌ NADPH + Oxidizedferredoxin | cytosol_0 | 1.18.1.2 | 6666666.524384.peg.3598 or 6666666.524384.peg.4864 | -
rxn05464_c0: trans-Octodec-2-enoyl-ACP:NAD+ oxidoreductase (A-specific) | NADH + H+ + trans-Octodec-2-enoyl-ACP → NAD + Octodecanoyl-ACP | cytosol_0 | 1.3.1.0 | 6666666.524384.peg.1905 | -
rxn02023_c0: 10 Hydroxystearate 10 hydro lyase | (R)-10-Hydroxystearate ⇌ H2O + Oleate | cytosol_0 | 4.2.1.53 | 6666666.524384.peg.3068 | -
rxn06759_c0: rxn06759 | CMP-N-acetylneuraminate + GM1 ⇌ CMP + H+ + GD1b | cytosol_0 | 2.4.99.8 | 6666666.524384.peg.4273 | -
rxn02406_c0: 3-Hydroxy-2-methylpropanoyl-CoA hydrolase | H2O + 3-Hydroxyisobutyryl-CoA ⇌ CoA + 2 H+ + 3-Hydroxyisobutyrate | cytosol_0 | 3.1.2.4 | 6666666.524384.peg.790 | -
rxn01480_c0: 3-Hydroxy-2-methylpropanoate:NAD+ oxidoreductase | NAD + 3-Hydroxyisobutyrate ⇌ NADH + H+ + 3-Oxo-2-methylpropanoate | cytosol_0 | 1.1.1.31 | (6666666.524384.peg.3780 or 6666666.524384.peg.789) or (6666666.524384.peg.1829 or 6666666.524384.peg.3198 or 6666666.524384.peg.1714 or 6666666.524384.peg.2699 or 6666666.524384.peg.5466) or (6666666.524384.peg.3780 or 6666666.524384.peg.789) | -
rxn00671_c0: 2-Methyl-3-oxopropanoate:NAD+ oxidoreductase (CoA-propanoylating) | NAD + CoA + 3-Oxo-2-methylpropanoate ⇌ NADH + CO2 + Propionyl-CoA | cytosol_0 | 1.2.1.27 | 6666666.524384.peg.793 or 6666666.524384.peg.3781 | -
rxn00905_c0: 2 dehydropantoate formaldehyde lyase 3 methyl 2 oxobutanoate forming | 2-Dehydropantoate ⇌ Formaldehyde + 3-Methyl-2-oxobutanoate | cytosol_0 | 2.1.2.11, 4.1.2.12 | 6666666.524384.peg.5118 | -
rxn03618_c0: formaldehyde:NAD+ oxidoreductase (mycothiol-formylating) | NAD + Formaldehyde + Mycothiol ⇌ NADH + H+ + S-Formylmycothiol | cytosol_0 | 1.2.1.-, 1.2.1.66 | 6666666.524384.peg.3304 or 6666666.524384.peg.3505 | -
rxn08129_c0: Amylomaltase (maltohexaose) | Maltose + Maltohexaose ⇌ D-Glucose + Maltoheptaose | cytosol_0 | 2.4.1.25 | 6666666.524384.peg.2294 | -
rxn00223_c0: D glucose aldose ketose isomerase | D-Glucose ⇌ D-Fructose | cytosol_0 | 5.3.1.5 | 6666666.524384.peg.4991 | -
rxn11663_c0: 4-(phosphonooxy)threonine:NAD oxidoreductase | NAD + 4-(Phosphonooxy)-threonine ⇌ NADH + CO2 + 3-Amino-2-oxopropyl phosphate | cytosol_0 | 1.1.1.262 | 6666666.524384.peg.2347 or 6666666.524384.peg.633 | -
rxn11584_c0: rxn11584 | H2O + Aryl dialkyl phosphate ⇌ H+ + Phenol + Dialkyl phosphate | cytosol_0 | 3.1.8.1 | 6666666.524384.peg.1382 | -
rxn09638_c0: L-aminoadipate-semialdehyde dehydrogenase (NADPH) | NADPH + L-2-Aminoadipate + ATP → 2-Aminoadipate 6-semialdehyde + NADP + AMP + PPi | cytosol_0 | 1.2.1.95 | unknown gene | -
rxn12224_c0: 2-octaprenyl-6-methoxyphenol hydroxylase | 2-Octaprenyl-6-methoxyphenol + O2 → H2O + 2-Octaprenyl-6-methoxy-1,4-benzoquinone | cytosol_0 | - | unknown gene | -
rxn03891_c0: trans-hexaprenyltranstransferase | Isopentenyldiphosphate + all-trans-Hexaprenyl diphosphate → H+ + all-trans-Heptaprenyl diphosphate + PPi | cytosol_0 | 2.5.1.-, 2.5.1.30 | unknown gene | -
rxn12008_c0: rxn12008 | all-trans-Heptaprenyl diphosphate + Isopentenyldiphosphate → H+ + Farnesylfarnesylgeraniol + PPi | cytosol_0 | 2.5.1.- | unknown gene | -
rxn12225_c0: 2-octaprenylphenol hydroxylase | 2 2-Octaprenylphenol + O2 → 2 2-Octaprenyl-6-hydroxyphenol | cytosol_0 | - | unknown gene | -
rxn00125_c0: S-Adenosyl-L-methionine hydrolase | 5-Methylthioadenosine + H+ + L-Homoserine → H2O + S-Adenosyl-L-methionine | cytosol_0 | 3.3.1.2 | unknown gene | -
rxn08180_c0: Biotin synthase | S-Adenosyl-L-methionine + S + Dethiobiotin → L-Methionine + H+ + BIOT + 5'-Deoxyadenosine | cytosol_0 | 2.8.1.6 | 6666666.524384.peg.532 | -
rxn06734_c0: Biotin:apo-[propionyl-CoA:carbon-dioxide ligase (ADP-forming)] | ATP + BIOT + Apo-[propionyl-CoA-carboxylase (ATP-hydrolysing)] ⇌ PPi + AMP + H+ + Holo-[propionyl-CoA-carboxylase (ATP-hydrolysing)] | cytosol_0 | 6.3.4.10 | 6666666.524384.peg.2298 or 6666666.524384.peg.525 | -
rxn11944_c0: Methyltransferase | S-Adenosyl-L-methionine + Tetrahydropteroyltri-L-glutamate → S-Adenosyl-homocysteine + H+ + 5-Methyltetrahydropteroyltri-L-glutamate | cytosol_0 | 2.1.1.- | 6666666.524384.peg.2039 | -
rxn09997_c0: 4-amino-5-hydroxymethyl-2-methylpyrimidine synthetase | AIR + H2O → H+ + Phosphate + Glycolaldehyde + Toxopyrimidine + 0.5 O2 | cytosol_0 | - | unknown gene | -
rxn04675_c0: menaquinone biosynthesis protein related | 2-Oxoglutarate + H+ + Isochorismate → CO2 + SHCHC + Pyruvate | cytosol_0 | 2.5.1.64, 4.1.1.71, 4.1.3.- | unknown gene | -
rxn05229_c0: NCAIR synthetase and NCAIR mutase | H2CO3 + AIR + ATP → H+ + Phosphate + ADP + 5'-Phosphoribosyl-4-carboxy-5-aminoimidazole | cytosol_0 | - | unknown gene | -
rxn05293_c0: 2C methyl D erythritol 2 4 cyclodiphosphate dehydratase | H+ + NADH + 2-C-methyl-D-erythritol2-4-cyclodiphosphate → NAD + H2O + 1-Hydroxy-2-methyl-2-butenyl 4-diphosphate | cytosol_0 | - | unknown gene | -
rxn08708_c0: LPS heptose kinase I (LPS core synthesis) | heptosyl-heptosyl-kdo2-lipidA + ATP → phospho-heptosyl-heptosyl-kdo2-lipidA + 4 H+ + ADP | cytosol_0 | - | unknown gene | -
rxn08712_c0: heptosyltransferase III (LPS core synthesis) | phospho-heptosyl-heptosyl-kdo2-lipidA + ADP-L-glycero-D-manno-heptose → ADP + heptosyl-phospho-heptosyl-heptosyl-kdo2-lipidA | cytosol_0 | - | unknown gene | -
rxn08709_c0: LPS heptose kinase II (LPS core synthesis) | ATP + heptosyl-phospho-heptosyl-heptosyl-kdo2-lipidA → phospho-heptosyl-phospho-heptosyl-heptosyl-kdo2-lipidA + ADP + H+ | cytosol_0 | - | unknown gene | -
rxn08954_c0: 3-deoxy-D-manno-octulosonic acid transferase III (LPS core biosynthesis) | CMP-KDO + phospho-heptosyl-phospho-heptosyl-heptosyl-kdo2-lipidA → CMP + kdo-phospho-heptosyl-phospho-heptosyl-heptosyl-kdo2-lipidA + H+ | cytosol_0 | - | unknown gene | -
rxn09225_c0: rhamnosyltransferase I (LPS core biosynthesis) | dTDP-rhamnose + kdo-phospho-heptosyl-phospho-heptosyl-heptosyl-kdo2-lipidA + 4 H+ → inner core oligosaccharide lipid A + dTDP | cytosol_0 | - | unknown gene | -
rxn08618_c0: glucosyltransferase I (LPS core synthesis) | UDP-glucose + inner core oligosaccharide lipid A ⇌ UDP + 4 H+ + glucosyl-inner core oligosaccharide lipid A | cytosol_0 | - | 6666666.524384.peg.5281 | -
rxn08583_c0: galactosyltransferase I (LPS core synthesis) | UDP-glucose + glucosyl-inner core oligosaccharide lipid A → galactosyl-glucosyl-inner core oligosaccharide lipid A + UDP | cytosol_0 | - | unknown gene | -
rxn08619_c0: glucosyltransferase II (LPS core synthesis) | UDP-glucose + galactosyl-glucosyl-inner core oligosaccharide lipid A → glucosyl-galactosyl-glucosyl-inner core oligosaccharide lipid A + UDP | cytosol_0 | - | unknown gene | -
rxn08620_c0: glucosyltransferase III (LPS core synthesis) | UDP-glucose + glucosyl-galactosyl-glucosyl-inner core oligosaccharide lipid A → UDP + glucosyl-glucosyl-galactosyl-glucosyl-inner core oligosaccharide lipid A | cytosol_0 | - | unknown gene | -
rxn08713_c0: heptosyltransferase IV (LPS core synthesis) | ADP-L-glycero-D-manno-heptose + glucosyl-glucosyl-galactosyl-glucosyl-inner core oligosaccharide lipid A → core oligosaccharide lipid A + ADP | cytosol_0 | - | unknown gene | -
rxn00730_c0: Malonyl-CoA:anthranilate N-malonyltransferase | Malonyl-CoA + Anthranilate ⇌ CoA + N-Malonylanthranilate | cytosol_0 | 2.3.1.113 | 6666666.524384.peg.3879 | -
rxn02270_c0: Branched chain acyl CoA dehydrogenase | FADH2 + Tiglyl-CoA → FAD + H+ + 2-Methylbutyryl-CoA | cytosol_0 | 1.3.99.12 | 6666666.524384.peg.792 | -
rxn02268_c0: (S)-2-methylbutanoyl-CoA:oxygen 2,3-oxidoreductase | O2 + 2 2-Methylbutyryl-CoA → 2 H2O + 2 Tiglyl-CoA | cytosol_0 | 1.3.99.2 | 6666666.524384.peg.2697 or 6666666.524384.peg.2469 | -
rxn06672_c0: biotin-carboxyl-carrier-protein:carbon-dioxide ligase (ADP-forming) | ATP + H2CO3 + Holo-[carboxylase] ⇌ ADP + Phosphate + H+ + Carboxybiotin-carboxyl-carrier protein | cytosol_0 | 6.3.4.14 | unknown gene and 6666666.524384.peg.5112 and 6666666.524384.peg.5111 and 6666666.524384.peg.4517 | -
rxn06673_c0: Acetyl-CoA:carbon-dioxide ligase (ADP-forming) | Acetyl-CoA + Carboxybiotin-carboxyl-carrier protein → Malonyl-CoA + Holo-[carboxylase] | cytosol_0 | 6.4.1.2 | 6666666.524384.peg.3299 and 6666666.524384.peg.3852 | -
rxn02843_c0: Malonyl-CoA:3,4-dichloroaniline N-malonyltransferase | Malonyl-CoA + 3,4-Dichloroaniline ⇌ CoA + N-(3,4-Dichlorophenyl)-malonamate | cytosol_0 | 2.3.1.114 | 6666666.524384.peg.5090 | -
rxn10030_c0: b-ketoacyl synthetase (n-C18:1) | Acetyl-CoA + 8 Malonyl-CoA + 22 H+ + 15 NADPH → 8 CO2 + 15 NADP + 9 CoA + 7 H2O + octadecenoate | cytosol_0 | - | unknown gene | -
rxn08615_c0: glycogen synthase (ADPGlc) | ADPglucose + glycogen(n-1) ⇌ ADP + Glycogen | cytosol_0 | 2.4.1.21 | 6666666.524384.peg.2296 | -
rxn05740_c0: 1 4 alpha glucan branching enzyme | Phosphate + Glycogen ⇌ Glucose-1-phosphate + glycogen(n-1) | cytosol_0 | - | 6666666.524384.peg.2273 | -